One subsystem of Achromobacter xylosoxidans GCA_014490035.1 (cristalzucsd/Achromobacter_xylosoxidans), a genome-scale metabolic model of Achromobacter xylosoxidans: 4 reactions and 4 genes.
The model file names no subsystems; reactions are grouped by the subsystem or pathway that their identifiers have in BiGG, VMH, KEGG or MetaCyc, so a group may be only a fragment of its pathway.

reaction | equation | compartment | EC | gene rule | PMID
4 Hydroxyphenylpyruvateoxygen oxidoreductase | 3-(4-Hydroxyphenyl)pyruvate + O2 => CO2 + Homogentisate | cytoplasm | 1.13.11.27 | G_QNP85192__46__1 [QNP85192.1] | -
Homogentisateoxygen 1 2 oxidoreductase decyclizing | O2 + Homogentisate => H+ + 4 Maleylacetoacetate | cytoplasm | 1.13.11.5 | G_QNP86811__46__1 [QNP86811.1] or G_QNP86811__46__1 [QNP86811.1] | -
Maleylacetoacetate isomerase | 4 Maleylacetoacetate => 4 Fumarylacetoacetate | cytoplasm | 5.2.1.2 | G_QNP84311__46__1 [QNP84311.1] | -
Fumarylacetoacetase | H2O + 4 Fumarylacetoacetate => H+ + Acetoacetate + Fumarate | cytoplasm | 3.7.1.2 | G_QNP86810__46__1 [QNP86810.1] | -

Genes: G_QNP85192__46__1, G_QNP84311__46__1, G_QNP86810__46__1, G_QNP86811__46__1

Subsystem: Tyrosine metabolism